NP_bin_1_pep (JianfengLiu1/Biohydrogen_GEMs_iMeta): Stickland Reaction
Organism: an organism or community that the file does not name
3 reactions and 2 genes.
The model file names no subsystems; reactions are grouped by the subsystem or pathway that their identifiers have in BiGG, VMH, KEGG or MetaCyc, so a group may be only a fragment of its pathway.

1. VOR2bE
   3-Methyl-2-oxobutanoate + Coenzyme A + Oxidized ferredoxin → CO2 + Reduced ferredoxin + H+ + Isobutyryl-CoA  (cytosol)
   Genes: NP_bin_1_GM001122

2. PIBT
   Isobutyryl-CoA + Phosphate → Coenzyme A + Isobutanoylphosphate  (cytosol)
   Genes: NP_bin_1_GM001385

3. SR3
   ADP + H+ + Isobutanoylphosphate → ATP + Isobutyric acid  (cytosol)